bin9_IDBA_re-assembly_contigs.fa_assembly.RAST.mdl (vicru93/Community-scale-metabolic-modelling-in-AD): Porphyrin and chlorophyll metabolism
Organism: an organism or community that the file does not name
19 reactions and 3 genes.
The model file names no subsystems; reactions are grouped by the subsystem or pathway that their identifiers have in BiGG, VMH, KEGG or MetaCyc, so a group may be only a fragment of its pathway.

1. ATP:cob(I)yrinic acid-a,c-diamide Cobeta-adenosyltransferase (rxn03535_c0), EC 2.5.1.17
   ATP + H+ + Cob(I)yrinate diamide -> Triphosphate + Adenosyl cobyrinate diamide  (cytosol)
   Genes: bin9_IDBA_re-assembly_contigs.fa_assembly.RAST.CDS.782

2. [c0] (rxn42230_c0), EC 2.5.1.17
   2 ATP + Reduced-Flavoproteins + 2 Cbi(II) <-> 3 H+ + 2 Triphosphate + 2 Adenosyl cobinamide + Oxidized-Flavoproteins  (cytosol)
   Genes: bin9_IDBA_re-assembly_contigs.fa_assembly.RAST.CDS.782

3. ATP:cob(I)alamin Co-beta-adenosyltransferase (rxn01084_c0), EC 2.5.1.17
   ATP + Cbl <-> Calomide + Triphosphate  (cytosol)
   Genes: bin9_IDBA_re-assembly_contigs.fa_assembly.RAST.CDS.782

4. Adenosyl cobinamide kinase (rxn03536_c0), EC 2.7.1.156
   ATP + Adenosyl cobinamide -> Adenosyl cobinamide phosphate + ADP + H+  (cytosol)

5. Adenosyl cobinamide phosphate guanyltransferase (rxn03537_c0), EC 2.7.7.62
   GTP + Adenosyl cobinamide phosphate -> Adenosylcobinamide-GDP + PPi + H+  (cytosol)

6. Adenosylcobalamin 5'-phosphate synthase (rxn03538_c0), EC 2.7.8.26
   alpha-Ribazole + Adenosylcobinamide-GDP -> H+ + GMP + Calomide  (cytosol)

7. adenosylcobyric acid synthase (glutamine-hydrolysing) (rxn03540_c0), EC 6.3.5.10
   4 H2O + 4 ATP + 4 L-Glutamine + Adenosyl cobyrinate diamide -> 4 ADP + 4 Phosphate + 4 L-Glutamate + 4 H+ + Adenosylcobyric acid  (cytosol)
   Genes: bin9_IDBA_re-assembly_contigs.fa_assembly.RAST.CDS.149 and bin9_IDBA_re-assembly_contigs.fa_assembly.RAST.CDS.149_mRNA

8. ATP:cobinamide Cobeta-adenosyltransferase (rxn05029_c0), EC 2.5.1.17
   ATP + H+ + Cobinamide -> Triphosphate + Adenosyl cobinamide  (cytosol)
   Genes: bin9_IDBA_re-assembly_contigs.fa_assembly.RAST.CDS.782 or bin9_IDBA_re-assembly_contigs.fa_assembly.RAST.CDS.782

9. 5-aminolevulinate hydro-lyase (adding 5-aminolevulinate and cyclizing; porphobilinogen-forming) (rxn00029_c0), EC 4.2.1.24
   2 5-Aminolevulinate -> 2 H2O + H+ + Porphobilinogen  (cytosol)

10. porphobilinogen:(4-[2-carboxyethyl]-3-[carboxymethyl]pyrrol-2-yl)methyltransferase (hydrolysing) (rxn00060_c0), EC 4.3.1.8, 2.5.1.61
   4 Porphobilinogen + H2O -> Hydroxymethylbilane + 4 NH3  (cytosol)

11. Hydroxymethylbilane hydro-lyase(cyclizing) (rxn02264_c0), EC 4.2.1.75
   Hydroxymethylbilane -> UroporphyrinogenIII + H2O  (cytosol)

12. S-Adenosyl-L-methionine:uroporphyrin-III C-methyltransferase (rxn02287_c0), EC 2.1.1.107
   2 S-Adenosyl-L-methionine + UroporphyrinogenIII -> 2 S-Adenosyl-homocysteine + H+ + Precorrin 2  (cytosol)

13. S-Adenosyl-L-methionine:uroporphyrin-III C-methyltransferase (rxn02774_c0), EC 1.3.1.76
   Precorrin 2 + NAD -> Sirohydrochlorin + NADH + 2 H+  (cytosol)

14. S-Adenosyl-L-methionine:uroporphyrin-III C-methyltransferase (rxn02056_c0), EC 4.99.1.4
   Sirohydrochlorin + Fe2+ -> 2 H+ + Siroheme  (cytosol)

15. Uroporphyrinogen-III carboxy-lyase (rxn02288_c0), EC 4.1.1.37
   4 H+ + UroporphyrinogenIII -> 4 CO2 + CoproporphyrinogenIII  (cytosol)

16. coproporphyrinogen-III:S-adenosyl-L-methionine oxidoreductase(decarboxylating) (rxn04704_c0), EC 1.3.98.3, 1.3.99.22
   CoproporphyrinogenIII + 2 S-Adenosyl-L-methionine -> 2 CO2 + 2 L-Methionine + ProtoporphyrinogenIX + 2 5'-Deoxyadenosine  (cytosol)

17. Nicotinate-nucleotide:dimethylbenzimidazole phospho-D-ribosyltransferase (rxn02897_c0), EC 2.4.2.21
   Nicotinate ribonucleotide + Dimethylbenzimidazole -> H+ + Niacin + alpha-Ribazole 5'-phosphate  (cytosol)

18. alpha-ribazole 5-phosphate phosphatase (rxn03150_c0), EC 3.1.3.73
   alpha-Ribazole 5'-phosphate + H2O -> alpha-Ribazole + Phosphate  (cytosol)

19. protoheme ferro-lyase (protoporphyrin-forming) (rxn00224_c0), EC 4.99.1.1
   Protoporphyrin + Fe2+ -> Heme + 2 H+  (cytosol)

Genes: bin9_IDBA_re-assembly_contigs.fa_assembly.RAST.CDS.782, bin9_IDBA_re-assembly_contigs.fa_assembly.RAST.CDS.149, bin9_IDBA_re-assembly_contigs.fa_assembly.RAST.CDS.149_mRNA